One subsystem of Generated by homology with MetaCyc database (JunGeng/Microbiota-D3), a genome-scale metabolic model of an organism or community that the file does not name: 6 reactions and 11 genes.

- ATP + choline → ADP + phosphocholine + H+ in the system. choline kinase (EC 2.7.1.32), encoded by WP_002576532.1.
- CTP + phosphocholine + H+ → CDP-choline + diphosphate in the system. choline-phosphate cytidylyltransferase;CTP:phosphocholine cytidylyltransferase;cholinephosphate cytidylyltransferase (EC 2.7.7.15), encoded by WP_002576532.1.
- CDP-choline + (Chol-P-GalNAc)-GalNAc-(Rib-ol)-P-Glc-AATGal-PP-undecaprenol → CMP + (Chol-P-GalNAc)-(Chol-P-GalNAc)-(Rib-ol)-P-Glc-AATGal-PP-undecaprenol + H+ in the system. (Chol-P-GalNAc)-GalNAc-Rbo-P-Glc-AATGal-PP-undecaprenol phosphocholine transferase, encoded by WP_002577816.1.
- CDP-choline + GalNAc-GalNAc-(Rib-ol)-P-Glc-AATGal-PP-undecaprenol → CMP + (Chol-P-GalNAc)-GalNAc-(Rib-ol)-P-Glc-AATGal-PP-undecaprenol + H+ in the system. GalNAc-GalNAc-Rbo-P-Glc-AATGal-PP-undecaprenol phosphocholine transferase, encoded by WP_002577472.1.
- →. type IV teichoic acid flippase, encoded by WP_002572102.1.
- UDP-N-acetyl-alpha-D-galactosamine + (Rib-ol)-P-Glc-AATGal-PP-undecaprenol → GalNAc-(Rib-ol)-P-Glc-AATGal-PP-undecaprenol + H+ + UDP in the system. Rbo-P-Glc-AATGal-PP-undecaprenol N-acetyl-D-galactosamine transferase, encoded by WP_002570769.1 or WP_002570770.1 or WP_002570775.1 or WP_002575784.1 or WP_002576480.1 or WP_002577771.1 or WP_002577832.1.

Genes: WP_002576532.1, WP_002572102.1, WP_002577816.1, WP_002577472.1, WP_002570769.1, WP_002570770.1, WP_002570775.1, WP_002575784.1, WP_002576480.1, WP_002577771.1, WP_002577832.1

Subsystem: type IV lipoteichoic acid biosynthesis (S. pneumoniae)